gapfilled_cpd15560_c0 (C-CoMP-STC/GEM-mit1002): Reactions with no subsystem (part 1 of 2)
Organism: an organism or community that the file does not name
316 reactions and 235 genes.

- ATP + CoA + fa6 => PPi + AMP + fa6coa in the cytosol. FACOAL160(ISO) (EC 6.2.1.3), encoded by 2502 or 3251 or 2279 or 2454 or 744 or 2455 or 781.
- Glycerol-3-phosphate + fa6coa => CoA + 1-isohexadecanoyl-sn-glycerol 3-phosphate in the cytosol. isohexadecanoyl-glycerol-3-phosphate O-acyltransferase (EC 2.3.1.15), encoded by 3918.
- CoA + Myristoyl-ACP <=> Myristoyl-CoA + ACP in the cytosol. [Acyl-carrier-protein] acetyltransferase, encoded by 1663.
- H2O + Myristoyl-CoA => CoA + H+ + Myristic acid in the cytosol. myristoyl-CoA hydrolase (EC 3.1.2.2), encoded by 1938.
- H2O + 2-Acyl-sn-glycero-3-phosphoethanolamine tetradecanoyl <=> H+ + Glycerophosphoethanolamine + Myristic acid in the cytosol. Lysophospholipase L2 (2-acylglycerophosphoethanolamine, n-C14:0) (EC 3.1.1.5), encoded by 465 or 1262 or 2939.
- H2O + 1-Acyl-sn-glycero-3-phosphoethanolamine hexadec-9-enoyl <=> H+ + Glycerophosphoethanolamine + hexadecenoate in the cytosol. Lysophospholipase L1 (2-acylglycerophosphoethanolamine, n-C16:1) (periplasm) (EC 3.1.1.5), encoded by 465 or 1262 or 2939.
- H2O + 2-Acyl-sn-glycero-3-phosphoethanolamine dodecanoyl <=> H+ + Glycerophosphoethanolamine + ddca in the cytosol. Lysophospholipase L2 (2-acylglycerophosphoethanolamine, n-C12:0) (EC 3.1.1.5), encoded by 465 or 1262 or 2939.
- H2O + L-2-Lysophosphatidylethanolamine <=> H+ + Glycerophosphoethanolamine + octadecenoate in the cytosol. Lysophospholipase L1 (2-acylglycerophosphoethanolamine, n-C18:1) (periplasm) (EC 3.1.1.5), encoded by 465 or 1262 or 2939.
- H2O + 2-Acyl-sn-glycero-3-phosphoethanolamine (n-C16:0) <=> H+ + Palmitate + Glycerophosphoethanolamine in the cytosol. Lysophospholipase L2 (2-acylglycerophosphoethanolamine, n-C16:0) (EC 3.1.1.5), encoded by 465 or 1262 or 2939.
- H2O + 1-hexadecanoyl-sn-glycerol 3-phosphate <=> 2 H+ + Glycerol-3-phosphate + Palmitate in the cytosol. Lysophospholipase L1 (2-acylglycerophosphotidate, n-C16:0) (periplasm) (EC 3.1.1.5), encoded by 465 or 1262 or 2939.
- Glycerol-3-phosphate + CDP-1,2-diisopentadecanoylglycerol <=> CMP + Diisopentadecanoylphosphatidylglycerophosphate in the cytosol. isopentadecanoyl-CDPdiacylglycerol:sn-glycerol-3-phosphate 3-phosphatidyltransferase (EC 2.7.8.5), encoded by 2069.
- H2O + Diisopentadecanoylphosphatidylglycerophosphate => Phosphate + H+ + Diisopentadecanoylphosphatidylglycerol in the cytosol. isopentadecanoyl-Phosphatidylglycerophosphate phosphohydrolase (EC 3.1.3.27), encoded by 2604.
- Glycerol-3-phosphate + fa4coa => CoA + 1-anteisopentadecanoyl-sn-glycerol 3-phosphate in the cytosol. anteisopentadecanoyl-glycerol-3-phosphate O-acyltransferase (EC 2.3.1.15), encoded by 3918.
- Glycerol-3-phosphate + fa11coa => CoA + 1-isoheptadecanoyl-sn-glycerol 3-phosphate in the cytosol. isoheptadecanoyl-glycerol-3-phosphate O-acyltransferase (EC 2.3.1.15), encoded by 3918.
- H2O + 2-dodecanoyl-sn-glycerol 3-phosphate <=> 2 H+ + Glycerol-3-phosphate + ddca in the cytosol. Lysophospholipase L2 (2-acylglycerophosphotidate, n-C12:0) (EC 3.1.1.5), encoded by 465 or 1262 or 2939.
- H2O + 1-dodecanoyl-sn-glycerol 3-phosphate <=> H+ + Glycerol-3-phosphate + ddca in the cytosol. Lysophospholipase L1 (2-acylglycerophosphotidate, n-C12:0) (periplasm) (EC 3.1.1.5), encoded by 465 or 1262 or 2939.
- H2O + 2-octadec-11-enoyl-sn-glycerol 3-phosphate <=> 2 H+ + Glycerol-3-phosphate + octadecenoate in the cytosol. Lysophospholipase L2 (2-acylglycerophosphotidate, n-C18:1) (EC 3.1.1.5), encoded by 465 or 1262 or 2939.
- H2O + 1-octadec-11-enoyl-sn-glycerol 3-phosphate <=> 2 H+ + Glycerol-3-phosphate + octadecenoate in the cytosol. Lysophospholipase L1 (2-acylglycerophosphotidate, n-C18:1) (periplasm) (EC 3.1.1.5), encoded by 465 or 1262 or 2939.
- Glycerol-3-phosphate + CDP-1,2-dianteisopentadecanoylglycerol <=> CMP + Dianteisopentadecanoylphosphatidylglycerophosphate in the cytosol. anteisopentadecanoyl-CDPdiacylglycerol:sn-glycerol-3-phosphate 3-phosphatidyltransferase (EC 2.7.8.5), encoded by 2069.
- H2O + Dianteisopentadecanoylphosphatidylglycerophosphate => Phosphate + H+ + Dianteisopentadecanoylphosphatidylglycerol in the cytosol. anteisopentadecanoyl-Phosphatidylglycerophosphate phosphohydrolase (EC 3.1.3.27), encoded by 2604.
- H+ + Glycerol-3-phosphate + Octadecanoyl-ACP => ACP + 1-octadecanoyl-sn-glycerol 3-phosphate in the cytosol. glycerol-3-phosphate acyltransferase (C18:0) (EC 2.3.1.15), encoded by 3918.
- CoA + H+ + Octodecanoyl-ACP <=> strcoa + ACP in the cytosol. stearyl-ACP:[acyl-carrier-protein] transferase (EC 2.3.1.3), encoded by 1663.
- ATP + ACP + hexadecenoate => PPi + AMP + 2 H+ + Hexadecenoyl-ACP in the cytosol. acyl-[acyl-carrier-protein] synthetase  (n-C16:1) (EC 6.2.1.20), encoded by 1665.
- 2 H+ + Glycerol-3-phosphate + Hexadecenoyl-ACP => ACP + 1-hexadec-9-enoyl-sn-glycerol 3-phosphate in the cytosol. glycerol-3-phosphate acyltransferase (C16:1) (EC 2.3.1.15), encoded by 3918.
- ATP + ddca + ACP => PPi + AMP + H+ + Dodecanoyl-ACP in the cytosol. laurate-[acyl-carrier-protein] ligase (EC 6.2.1.20), encoded by 1665.
- Glycerol-3-phosphate + Dodecanoyl-ACP => ACP + 1-dodecanoyl-sn-glycerol 3-phosphate in the cytosol. glycerol-3-phosphate acyltransferase (C12:0) (EC 2.3.1.15), encoded by 3918 or 1665.
- ATP + ACP + tetradecenoate => PPi + AMP + 2 H+ + Tetradecenoyl-ACP in the cytosol. acyl-[acyl-carrier-protein] synthetase  (n-C14:1) (EC 6.2.1.20), encoded by 1665.
- 2 H+ + Glycerol-3-phosphate + Tetradecenoyl-ACP => ACP + 1-tetradec-7-enoyl-sn-glycerol 3-phosphate in the cytosol. glycerol-3-phosphate acyltransferase (C14:1) (EC 2.3.1.15), encoded by 1665 or 3918.
- 0.031 DNA + 0.563 Protein + 0.21 mRNA + 0.00280458 CoA + 0.00280458 ACP + 0.00280458 NAD + 0.00280458 NADP + 0.00280458 K+ + 0.00280458 Mg + 0.00280458 fe3 + 0.00280458 Ca2+ + 0.00280458 Cl- + 0.00280458 Co2+ + 0.00280458 Cu2+ + 0.00280458 FAD + 0.00280458 Fe2+ + 0.00280458 Mn2+ + 0.00280458 Sulfate + 0.00280458 Zn2+ + 0.00280458 Pyridoxal phosphate + 0.00280458 Riboflavin + 0.00280458 S-Adenosyl-L-methionine + 0.00280458 10-Formyltetrahydrofolate + 0.00280458 Tetrahydrofolate + 0.00280458 5-Methyltetrahydrofolate + 0.00280458 GSH + 0.00280458 Heme + 0.00280458 Siroheme + 0.00280458 Spermidine + 0.00280458 Putrescine + 0.00280458 TPP + 0.00280458 Ubiquinone-8 + 0.00280458 2-Demethylmenaquinone 8 + 0.00280458 Menaquinone 8 + 0.00280458 Calomide + 0.00280458 BIOT + 0.00280458 UDP-N-acetylglucosamine + 0.00280458 FMN + 0.0311018 Stearoylcardiolipin (B. subtilis) + 0.0311018 Phosphatidylglycerol dioctadecanoyl + 0.0311018 phosphatidylethanolamine dioctadecanoyl + 0.0250024 core oligosaccharide lipid A + 0.0250024 Bactoprenyl diphosphate + 0.0250024 Peptidoglycan polymer (n subunits) + 40 ATP + 40 H2O => 0.00280458 apo-ACP + 39.9972 Phosphate + 0.00280458 Dimethylbenzimidazole + 0.00280458 Cobinamide + 0.0250024 Peptidoglycan polymer (n-1 subunits) + 40 ADP + 40 H+ + Biomass in the cytosol. GramNegativeBiomass, no gene assigned.
- Undecaprenyl-diphospho-N-acetylmuramoyl--N-acetylglucosamine-L-ala-D-glu-meso-2-6-diaminopimeloyl-D-ala-D-ala + Peptidoglycan polymer (n-1 subunits) <=> Bactoprenyl diphosphate + Peptidoglycan polymer (n subunits) in the cytosol. Peptidoglycan subunit synthesis, encoded by 392 or 438.
- H2O + 1-tetradec-7-enoyl-sn-glycerol 3-phosphate => 2 H+ + Glycerol-3-phosphate + tetradecenoate in the cytosol. Lysophospholipase L1 (2-acylglycerophosphotidate, n-C14:1) (periplasm) (EC 3.1.1.5), encoded by 465 or 1262 or 2939.
- Glycerol-3-phosphate + CDP-1,2-dihexadecanoylglycerol <=> CMP + Phosphatidylglycerophosphate dihexadecanoyl in the cytosol. Phosphatidylglycerol synthase (n-C16:0) (EC 2.7.8.5), encoded by 2069.
- H2O + Phosphatidylglycerophosphate dihexadecanoyl => Phosphate + H+ + Phosphatidylglycerol dihexadecanoyl in the cytosol. phosphatidylglycerol phosphate phosphatase (n-C16:0) (EC 3.1.3.27), encoded by 2604.
- applipoprotein + Phosphatidylglycerol dihexadecanoyl <=> H+ + Lipoprotein + 2-Acyl-sn-glycero-3-phosphoglycerol hexadecanoyl in the cytosol. apolipoprotein N-acyltransferase (phosphatidylglycerol, periplasm), encoded by 1423.
- applipoprotein + phosphatidylethanolamine dihexadecanoyl <=> H+ + Lipoprotein + 2-Acyl-sn-glycero-3-phosphoethanolamine (n-C16:0) in the cytosol. apolipoprotein N-acyltransferase (phosphatidylethanolamine, periplasm), encoded by 1423.
- H2O + 2-Acyl-sn-glycero-3-phosphoglycerol hexadecanoyl <=> H+ + Palmitate + Glycerophosphoglycerol in the cytosol. Lysophospholipase L2 (2-acylglycerophosphoglycerol, n-C16:0) (EC 3.1.1.5), encoded by 465 or 1262 or 2939.
- H2O + 2-hexadecanoyl-sn-glycerol 3-phosphate <=> 2 H+ + Glycerol-3-phosphate + Palmitate in the cytosol. Lysophospholipase L2 (2-acylglycerophosphotidate, n-C16:0) (EC 3.1.1.5), encoded by 465 or 1262 or 2939.
- Glycerol-3-phosphate + CDP-1,2-dioctadec-11-enoylglycerol <=> CMP + Phosphatidylglycerophosphate dioctadec-11-enoyl in the cytosol. Phosphatidylglycerol synthase (n-C18:1) (EC 2.7.8.5), encoded by 2069.
- H2O + Phosphatidylglycerophosphate dioctadec-11-enoyl => Phosphate + H+ + Phosphatidylglycerol dioctadec-11-enoyl in the cytosol. phosphatidylglycerol phosphate phosphatase (n-C18:1) (EC 3.1.3.27), encoded by 2604.
- H2O + 2-octadecanoyl-sn-glycerol 3-phosphate <=> 2 H+ + Glycerol-3-phosphate + ocdca in the cytosol. Lysophospholipase L2 (2-acylglycerophosphotidate, n-C18:0) (EC 3.1.1.5), encoded by 465 or 1262 or 2939.
- Glycerol-3-phosphate + fa3coa => CoA + 1-isopentadecanoyl-sn-glycerol 3-phosphate in the cytosol. isopentadecanoyl-glycerol-3-phosphate O-acyltransferase (EC 2.3.1.15), encoded by 3918.
- H2O + 1-octadecanoyl-sn-glycerol 3-phosphate <=> H+ + Glycerol-3-phosphate + ocdca in the cytosol. Lysophospholipase L1 (2-acylglycerophosphotidate, n-C18:0) (periplasm) (EC 3.1.1.5), encoded by 465 or 1262 or 2939.
- Glycerol-3-phosphate + CDP-1,2-diisohexadecanoylglycerol <=> CMP + Diisohexadecanoylphosphatidylglycerophosphate in the cytosol. isohexadecanoyl-CDPdiacylglycerol:sn-glycerol-3-phosphate 3-phosphatidyltransferase (EC 2.7.8.5), encoded by 2069.
- H2O + Diisohexadecanoylphosphatidylglycerophosphate => Phosphate + H+ + Diisohexadecanoylphosphatidylglycerol in the cytosol. isohexadecanoyl-Phosphatidylglycerophosphate phosphohydrolase (EC 3.1.3.27), encoded by 2604.
- H2O + 2-hexadec-9-enoyl-sn-glycerol 3-phosphate <=> 2 H+ + Glycerol-3-phosphate + hexadecenoate in the cytosol. Lysophospholipase L2 (2-acylglycerophosphotidate, n-C16:1) (EC 3.1.1.5), encoded by 465 or 1262 or 2939.
- Glycerol-3-phosphate + Menaquinone 8 => Glycerone-phosphate + Menaquinol 8 in the cytosol. glycerol-3-phosphate dehydrogenase (menaquinone-8) (EC 1.1.99.5), encoded by 193.
- H2O + Glycerone-phosphate => Phosphate + Glycerone in the cytosol. Glycerone phosphate phosphohydrolase (alkaline optimum) (EC 3.1.3.1, 3.1.3.2), encoded by 2338 or 2948 or 2731.
- Fumarate + Menaquinol 8 <=> Succinate + Menaquinone 8 in the cytosol. fumarate reductase (EC 1.3.99.1), encoded by 1866 and 1865.
- Fumarate + 2-Demethylmenaquinol 8 <=> Succinate + 2-Demethylmenaquinone 8 in the cytosol. fumarate reductase (EC 1.3.99.1), encoded by 1866 and 1865.
- NADH + H+ + 2-Demethylmenaquinone 8 => NAD + 2-Demethylmenaquinol 8 in the cytosol. quinone reductase (EC 1.6.5.2, 1.6.5.3), encoded by 3764.
- NADH + H+ + Menaquinone 8 => NAD + Menaquinol 8 in the cytosol. NADH dehydrogenase (menaquinone-8 & 0 protons) (EC 1.6.5.3), encoded by 3764.
- S-Dihydroorotate + Menaquinone 8 => Orotate + Menaquinol 8 in the cytosol. dihydroorotic acid (menaquinone-8) (EC 1.3.3.1), encoded by 1954.
- L-Lactate + Menaquinone 8 => Pyruvate + Menaquinol 8 in the cytosol. L-Lactate dehydrogenase (menaquinone) (EC 1.1.2.3), encoded by 3189 or 3602 or 3221.
- Pyruvate + UTP => UDP + Phosphoenolpyruvate + H+ in the cytosol. UTP:pyruvate 2-O-phosphotransferase (EC 2.7.1.40), encoded by 2326.
- Pyruvate + CTP => Phosphoenolpyruvate + H+ + CDP in the cytosol. CTP:pyruvate 2-O-phosphotransferase (EC 2.7.1.40), encoded by 2326.
- Glycerol-3-phosphate + CDP-1,2-dioctadecanoylglycerol <=> CMP + Phosphatidylglycerophosphate dioctadecanoyl in the cytosol. Phosphatidylglycerol synthase (n-C18:0) (EC 2.7.8.5), encoded by 2069.
- H2O + Phosphatidylglycerophosphate dioctadecanoyl => Phosphate + H+ + Phosphatidylglycerol dioctadecanoyl in the cytosol. phosphatidylglycerol phosphate phosphatase (n-C18:0) (EC 3.1.3.27), encoded by 2604.
- Glycerol-3-phosphate + Myristoyl-ACP => ACP + 1-tetradecanoyl-sn-glycerol 3-phosphate in the cytosol. glycerol-3-phosphate acyltransferase (C14:0) (EC 2.3.1.15), encoded by 3918.
- H+ + Myristoyl-ACP + 1-tetradecanoyl-sn-glycerol 3-phosphate => ACP + 1,2-ditetradecanoyl-sn-glycerol 3-phosphate in the cytosol. 1-tetradecanoyl-sn-glycerol 3-phosphate O-acyltransferase (n-C14:0) (EC 2.3.1.51), encoded by 3084.
- CTP + 1,2-ditetradecanoyl-sn-glycerol 3-phosphate => PPi + H+ + CDP-1,2-ditetradecanoylglycerol in the cytosol. CDP-diacylglycerol synthetase (n-C14:0) (EC 2.7.7.41), encoded by 983.
- L-Serine + CDP-1,2-ditetradecanoylglycerol => CMP + 2 H+ + phosphatidylserine ditetradecanoyl in the cytosol. Phosphatidylserine syntase (n-C14:0) (EC 2.7.8.8), encoded by 2578.
- 2 H+ + phosphatidylserine ditetradecanoyl => CO2 + phosphatidylethanolamine ditetradecanoyl in the cytosol. Phosphatidylserine decarboxylase (n-C14:0) (EC 4.1.1.65), encoded by 480.
- Glycerol-3-phosphate + CDP-1,2-ditetradecanoylglycerol <=> CMP + Phosphatidylglycerophosphate ditetradecanoyl in the cytosol. Phosphatidylglycerol synthase (n-C14:0) (EC 2.7.8.5), encoded by 2069.
- H2O + Phosphatidylglycerophosphate ditetradecanoyl => Phosphate + H+ + Phosphatidylglycerol ditetradecanoyl in the cytosol. phosphatidylglycerol phosphate phosphatase (n-C14:0) (EC 3.1.3.27), encoded by 2604.
- H2O + 1-tetradecanoyl-sn-glycerol 3-phosphate <=> H+ + Glycerol-3-phosphate + Myristic acid in the cytosol. Lysophospholipase L1 (2-acylglycerophosphotidate, n-C14:0) (periplasm) (EC 3.1.1.5), encoded by 465 or 1262 or 2939.
- Glycerol-3-phosphate + fa1coa => CoA + 1-isotetradecanoyl-sn-glycerol 3-phosphate in the cytosol. isotetradecanoyl-glycerol-3-phosphate O-acyltransferase (EC 2.3.1.15), encoded by 3918.
- Glycerol-3-phosphate + Myristoyl-CoA => CoA + 1-tetradecanoyl-sn-glycerol 3-phosphate in the cytosol. myristoyl-glycerol-3-phosphate O-acyltransferase (EC 2.3.1.15), encoded by 3918.
- 2 H+ + Glycerol-3-phosphate + Octadecenoyl-ACP => ACP + 1-octadec-11-enoyl-sn-glycerol 3-phosphate in the cytosol. glycerol-3-phosphate acyltransferase (C18:1) (EC 2.3.1.15), encoded by 3918.
- H+ + Octadecenoyl-ACP + 1-octadec-11-enoyl-sn-glycerol 3-phosphate => ACP + 1,2-dioctadec-11-enoyl-sn-glycerol 3-phosphate in the cytosol. 1-octadec-7-enoyl-sn-glycerol 3-phosphate O-acyltransferase (n-C18:1) (EC 2.3.1.51), encoded by 3084.
- ATP + 1,2-Diacyl-sn-glycerol dioctadec-11-enoyl <=> ADP + 1,2-dioctadec-11-enoyl-sn-glycerol 3-phosphate in the cytosol. diacylglycerol kinase (n-C18:1) (EC 2.7.1.107), encoded by 2042 or 292.
- CTP + 1,2-dioctadec-11-enoyl-sn-glycerol 3-phosphate => PPi + H+ + CDP-1,2-dioctadec-11-enoylglycerol in the cytosol. CDP-diacylglycerol synthetase (n-C18:1) (EC 2.7.7.41), encoded by 983.
- L-Serine + CDP-1,2-dioctadec-11-enoylglycerol => CMP + 2 H+ + phosphatidylserine dioctadec-11-enoyl in the cytosol. Phosphatidylserine syntase (n-C18:1) (EC 2.7.8.8), encoded by 2578.
- 2 H+ + phosphatidylserine dioctadec-11-enoyl => CO2 + phosphatidylethanolamine dioctadec-11-enoyl in the cytosol. Phosphatidylserine decarboxylase (n-C18:1) (EC 4.1.1.65), encoded by 480.
- Glycerol-3-phosphate + CDP-1,2-ditetradec-7-enoylglycerol <=> CMP + Phosphatidylglycerophosphate ditetradec-7-enoyl in the cytosol. Phosphatidylglycerol synthase (n-C14:1) (EC 2.7.8.5), encoded by 2069.
- H2O + Phosphatidylglycerophosphate ditetradec-7-enoyl => Phosphate + H+ + Phosphatidylglycerol ditetradec-7-enoyl in the cytosol. phosphatidylglycerol phosphate phosphatase (n-C14:1) (EC 3.1.3.27), encoded by 2604.
- H2O + 2-tetradecanoyl-sn-glycerol 3-phosphate <=> 2 H+ + Glycerol-3-phosphate + Myristic acid in the cytosol. Lysophospholipase L2 (2-acylglycerophosphotidate, n-C14:0) (EC 3.1.1.5), encoded by 465 or 1262 or 2939.
- H2O + Glycerophosphoserine <=> L-Serine + H+ + Glycerol-3-phosphate in the cytosol. Glycerophosphodiester phosphodiesterase (Glycerophosphoserine) (EC 3.1.4.46), encoded by 478.
- L-Serine + CDP-1,2-diisohexadecanoylglycerol => CMP + 2 H+ + Diisohexadecanoylphosphatidylserine in the cytosol. isohexadecanoyl-CDPdiacylglycerol-serine O-phosphatidyltransferase (EC 2.7.8.8), encoded by 2578.
- 2 H+ + Diisohexadecanoylphosphatidylserine => CO2 + Diisohexadecanoylphosphatidylethanolamine in the cytosol. isohexadecanoyl-phosphatidylserine decarboxylase (EC 4.1.1.65), encoded by 480.
- L-Serine + CDP-1,2-diisotetradecanoylglycerol => CMP + 2 H+ + Diisotetradecanoylphosphatidylserine in the cytosol. isotetradecanoyl-CDPdiacylglycerol-serine O-phosphatidyltransferase (EC 2.7.8.8), encoded by 2578.
- 2 H+ + Diisotetradecanoylphosphatidylserine => CO2 + Diisotetradecanoylphosphatidylethanolamine in the cytosol. isotetradecanoyl-phosphatidylserine decarboxylase (EC 4.1.1.65), encoded by 480.
- L-Serine + CDP-1,2-dihexadec-9-enoylglycerol => CMP + 2 H+ + phosphatidylserine dihexadec-9-enoyl in the cytosol. Phosphatidylserine syntase (n-C16:1) (EC 2.7.8.8), encoded by 2578.
- 2 H+ + phosphatidylserine dihexadec-9-enoyl => CO2 + phosphatidylethanolamine dihexadec-9enoyl in the cytosol. Phosphatidylserine decarboxylase (n-C16:1) (EC 4.1.1.65), encoded by 480.
- L-Serine + CDP-1,2-dianteisopentadecanoylglycerol => CMP + 2 H+ + Dianteisopentadecanoylphosphatidylserine in the cytosol. anteisopentadecanoyl-CDPdiacylglycerol-serine O-phosphatidyltransferase (EC 2.7.8.8), encoded by 2578.
- 2 H+ + Dianteisopentadecanoylphosphatidylserine => CO2 + Dianteisopentadecanoylphosphatidylethanolamine in the cytosol. anteisopentadecanoyl-phosphatidylserine decarboxylase (EC 4.1.1.65), encoded by 480.
- L-Serine + CDP-1,2-dianteisoheptadecanoylglycerol => CMP + 2 H+ + Dianteisoheptadecanoylphosphatidylserine in the cytosol. anteisoheptadecanoyl-CDPdiacylglycerol-serine O-phosphatidyltransferase (EC 2.7.8.8), encoded by 2578.
- 2 H+ + Dianteisoheptadecanoylphosphatidylserine => CO2 + Dianteisoheptadecanoylphosphatidylethanolamine in the cytosol. anteisoheptadecanoyl-phosphatidylserine decarboxylase (EC 4.1.1.65), encoded by 480.
- L-Serine + CDP-1,2-dioctadecanoylglycerol => CMP + 2 H+ + phosphatidylserine dioctadecanoyl in the cytosol. Phosphatidylserine syntase (n-C18:0) (EC 2.7.8.8), encoded by 2578.
- 2 H+ + phosphatidylserine dioctadecanoyl => CO2 + phosphatidylethanolamine dioctadecanoyl in the cytosol. Phosphatidylserine decarboxylase (n-C18:0) (EC 4.1.1.65), encoded by 480.
- L-Serine + CDP-1,2-didodecanoylglycerol => CMP + 2 H+ + phosphatidylserine didodecanoyl in the cytosol. Phosphatidylserine syntase (n-C12:0) (EC 2.7.8.8), encoded by 2578.
- 2 H+ + phosphatidylserine didodecanoyl => CO2 + phosphatidylethanolamine didodecanoyl in the cytosol. Phosphatidylserine decarboxylase (n-C12:0) (EC 4.1.1.65), encoded by 480.
- L-Serine + CDP-1,2-diisopentadecanoylglycerol => CMP + 2 H+ + Diisopentadecanoylphosphatidylserine in the cytosol. isopentadecanoyl-CDPdiacylglycerol-serine O-phosphatidyltransferase (EC 2.7.8.8), encoded by 2578.
- 2 H+ + Diisopentadecanoylphosphatidylserine => CO2 + Diisopentadecanoylphosphatidylethanolamine in the cytosol. isopentadecanoyl-phosphatidylserine decarboxylase (EC 4.1.1.65), encoded by 480.
- L-Serine + CDP-1,2-diisoheptadecanoylglycerol => CMP + 2 H+ + Diisoheptadecanoylphosphatidylserine in the cytosol. isoheptadecanoyl-CDPdiacylglycerol-serine O-phosphatidyltransferase (EC 2.7.8.8), encoded by 2578.
- 2 H+ + Diisoheptadecanoylphosphatidylserine => CO2 + Diisoheptadecanoylphosphatidylethanolamine in the cytosol. isoheptadecanoyl-phosphatidylserine decarboxylase (EC 4.1.1.65), encoded by 480.
- L-Serine + CDP-1,2-ditetradec-7-enoylglycerol => CMP + 2 H+ + phosphatidylserine ditetradec-7-enoyl in the cytosol. Phosphatidylserine syntase (n-C14:1) (EC 2.7.8.8), encoded by 2578.
- 2 H+ + phosphatidylserine ditetradec-7-enoyl => CO2 + phosphatidylethanolamine ditetradec-7-enoyl in the cytosol. Phosphatidylserine decarboxylase (n-C14:1) (EC 4.1.1.65), encoded by 480.
- L-Serine + CDP-1,2-dihexadecanoylglycerol => CMP + 2 H+ + phosphatidylserine dihexadecanoyl in the cytosol. Phosphatidylserine syntase (n-C16:0) (EC 2.7.8.8), encoded by 2578.
- 2 H+ + phosphatidylserine dihexadecanoyl => CO2 + phosphatidylethanolamine dihexadecanoyl in the cytosol. Phosphatidylserine decarboxylase (n-C16:0) (EC 4.1.1.65), encoded by 480.
- 0.388589 L-Glutamate + 0.904338 Glycine + 0.759012 L-Alanine + 0.506271 L-Lysine + 0.356206 L-Aspartate + 0.437557 L-Arginine + 0.388589 L-Glutamine + 0.318295 L-Serine + 0.226677 L-Methionine + 0.0837204 L-Tryptophan + 0.274066 L-Phenylalanine + 0.21404 L-Tyrosine + 0.135058 L-Cysteine + 0.665814 L-Leucine + 0.140587 L-Histidine + 0.326983 L-Proline + 0.356206 L-Asparagine + 0.624744 L-Valine + 0.374372 L-Threonine + 0.428869 L-Isoleucine <=> Protein + 7.91 H2O in the cytosol. Protein synthesis (B. subtilis), encoded by (2689 and 1182 and 2406 and 5 and 3696 and 2415 and 3614 and 369 and 561 and 3474 and 3476 and 978 and 716 and 3479 and 1541 and 1538 and 3471 and 793 and 1289 and 373 and 1660 and 1540 and 370 and 365 and 792 and 366 and 3090 and 3045 and 1159 and 3482 and 4011 and 3695 and 424 and 368 and 3480 and 2652 and 3473 and 1271 and 367 and 1780 and 51 and 1100 and 372 and 18 and 2655 and 375 and 1268 and 3615 and 3477 and 6 and 1327 and 3478 and 3697 and 3609 and 1572 and 1702 and 3475 and 3467 and 3469 and 1354 and 3546 and 50 and 3610 and 1571 and 3470 and 371 and 2091 and 374 and 560 and 3481) or 994 or 1445 or 3616 or 3613.
- Glycerol-3-phosphate + fa12coa => CoA + 1-anteisoheptadecanoyl-sn-glycerol 3-phosphate in the cytosol. anteisoheptadecanoyl-glycerol-3-phosphate O-acyltransferase (EC 2.3.1.15), encoded by 3918.
- H+ + Glycerol-3-phosphate + Palmitoyl-CoA => CoA + 1-hexadecanoyl-sn-glycerol 3-phosphate in the cytosol. glycerol-3-phosphate: acyl-coa acyltransferase (16:0) (EC 2.3.1.15), encoded by 3918.
- Glycerol-3-phosphate + CDP-1,2-dianteisoheptadecanoylglycerol <=> CMP + Dianteisoheptadecanoylphosphatidylglycerophosphate in the cytosol. anteisoheptadecanoyl-CDPdiacylglycerol:sn-glycerol-3-phosphate 3-phosphatidyltransferase (EC 2.7.8.5), encoded by 2069.
- H2O + Dianteisoheptadecanoylphosphatidylglycerophosphate => Phosphate + H+ + Dianteisoheptadecanoylphosphatidylglycerol in the cytosol. anteisoheptadecanoyl-Phosphatidylglycerophosphate phosphohydrolase (EC 3.1.3.27), encoded by 2604.
- Glycerol-3-phosphate + CDP-1,2-diisoheptadecanoylglycerol <=> CMP + Diisoheptadecanoylphosphatidylglycerophosphate in the cytosol. isoheptadecanoyl-CDPdiacylglycerol:sn-glycerol-3-phosphate 3-phosphatidyltransferase (EC 2.7.8.5), encoded by 2069.
- H2O + Diisoheptadecanoylphosphatidylglycerophosphate => Phosphate + H+ + Diisoheptadecanoylphosphatidylglycerol in the cytosol. isoheptadecanoyl-Phosphatidylglycerophosphate phosphohydrolase (EC 3.1.3.27), encoded by 2604.
- 2 H+ + Glycerol-3-phosphate + Palmitoyl-ACP => ACP + 1-hexadecanoyl-sn-glycerol 3-phosphate in the cytosol. glycerol-3-phosphate acyltransferase (C16:0) (EC 2.3.1.15), encoded by 3918 or 1665.
- H2O + 1-hexadec-9-enoyl-sn-glycerol 3-phosphate <=> 2 H+ + Glycerol-3-phosphate + hexadecenoate in the cytosol. Lysophospholipase L1 (2-acylglycerophosphotidate, n-C16:1) (periplasm) (EC 3.1.1.5), encoded by 465 or 1262 or 2939.
- Glycerol-3-phosphate + CDP-1,2-diisotetradecanoylglycerol <=> CMP + Diisotetradecanoylphosphatidylglycerophosphate in the cytosol. isotetradecanoyl-CDPdiacylglycerol:sn-glycerol-3-phosphate 3-phosphatidyltransferase (EC 2.7.8.5), encoded by 2069.
- H2O + Diisotetradecanoylphosphatidylglycerophosphate => Phosphate + H+ + Diisotetradecanoylphosphatidylglycerol in the cytosol. isotetradecanoyl-Phosphatidylglycerophosphate phosphohydrolase (EC 3.1.3.27), encoded by 2604.
- Glycerol-3-phosphate + CDP-1,2-didodecanoylglycerol <=> CMP + Phosphatidylglycerophosphate didodecanoyl in the cytosol. Phosphatidylglycerol synthase (n-C12:0) (EC 2.7.8.5), encoded by 2069.
- H2O + Phosphatidylglycerophosphate didodecanoyl => Phosphate + H+ + Phosphatidylglycerol didodecanoyl in the cytosol. phosphatidylglycerol phosphate phosphatase (n-C14:0) (EC 3.1.3.27), encoded by 2604.
- Glycerol-3-phosphate + CDP-1,2-dihexadec-9-enoylglycerol <=> CMP + Phosphatidylglycerophosphate dihexadec-9-enoyl in the cytosol. Phosphatidylglycerol synthase (n-C16:1) (EC 2.7.8.5), encoded by 2069.
- H2O + Phosphatidylglycerophosphate dihexadec-9-enoyl => Phosphate + H+ + Phosphatidylglycerol dihexadec-9-enoyl in the cytosol. phosphatidylglycerol phosphate phosphatase (n-C16:1) (EC 3.1.3.27), encoded by 2604.
- H2O + 1-Acyl-sn-glycero-3-phosphoglycerol hexadec-9-enoyl <=> H+ + Glycerophosphoglycerol + hexadecenoate in the cytosol. Lysophospholipase L1 (2-acylglycerophosphoglycerol, n-C16:1) (periplasm) (EC 3.1.1.5), encoded by 465 or 1262 or 2939.
- H2O + Glycerophosphoglycerol => H+ + Glycerol-3-phosphate + Glycerol in the cytosol. Glycerophosphodiester phosphodiesterase (Glycerophosphoglycerol) (EC 3.1.4.46), encoded by 478.
- H2O + 2-Acyl-sn-glycero-3-phosphoglycerol dodecanoyl <=> H+ + ddca + Glycerophosphoglycerol in the cytosol. Lysophospholipase L2 (2-acylglycerophosphoglycerol, n-C12:0) (EC 3.1.1.5), encoded by 465 or 1262 or 2939.
- H2O + 1-Acyl-sn-glycero-3-phosphoethanolamine dodecanoyl <=> H+ + Glycerophosphoethanolamine + ddca in the cytosol. Lysophospholipase L1 (2-acylglycerophosphoethanolamine, n-C12:0) (periplasm) (EC 3.1.1.5), encoded by 465 or 1262 or 2939.
- H2O + 2-Acyl-sn-glycero-3-phosphoethanolamine octadec-11-enoyl <=> H+ + Glycerophosphoethanolamine + octadecenoate in the cytosol. Lysophospholipase L2 (2-acylglycerophosphoethanolamine, n-C18:1) (EC 3.1.1.5), encoded by 465 or 1262 or 2939.
- H2O + 2-Acyl-sn-glycero-3-phosphoethanolamine (n-C18:0) <=> H+ + Glycerophosphoethanolamine + ocdca in the cytosol. Lysophospholipase L2 (2-acylglycerophosphoethanolamine, n-C18:0) (EC 3.1.1.5), encoded by 465 or 1262 or 2939.
- H2O + 1-Acyl-sn-glycero-3-phosphoethanolamine tetradecanoyl <=> H+ + Glycerophosphoethanolamine + Myristic acid in the cytosol. Lysophospholipase L1 (2-acylglycerophosphoethanolamine, n-C14:0) (periplasm) (EC 3.1.1.5), encoded by 465 or 1262 or 2939.
- H2O + 1-Acyl-sn-glycero-3-phosphoethanolamine hexadecanoyl <=> H+ + Palmitate + Glycerophosphoethanolamine in the cytosol. Lysophospholipase L1 (2-acylglycerophosphoethanolamine, n-C16:0) (periplasm) (EC 3.1.1.5), encoded by 465 or 1262 or 2939.
- H2O + 1-Acyl-sn-glycero-3-phosphoglycerol hexadecanoyl <=> H+ + Palmitate + Glycerophosphoglycerol in the cytosol. Lysophospholipase L1 (2-acylglycerophosphoglycerol, n-C16:0) (periplasm) (EC 3.1.1.5), encoded by 465 or 1262 or 2939.
- H2O + 1-Acyl-sn-glycero-3-phosphoglycerol octadecanoyl <=> H+ + ocdca + Glycerophosphoglycerol in the cytosol. Lysophospholipase L1 (2-acylglycerophosphoglycerol, n-C18:0) (periplasm) (EC 3.1.1.5), encoded by 465 or 1262 or 2939.
- H2O + 1,2-dioctadecanoyl-sn-glycerol 3-phosphate <=> H+ + ocdca + 2-octadecanoyl-sn-glycerol 3-phosphate in the cytosol. Phospholipase A1 (phosphatidate, n-C18:0) (periplasm) (EC 3.1.1.32), encoded by 2676.
- H2O + 2-Acyl-sn-glycero-3-phosphoglycerol octadecanoyl <=> H+ + ocdca + Glycerophosphoglycerol in the cytosol. Lysophospholipase L2 (2-acylglycerophosphoglycerol, n-C18:0) (EC 3.1.1.5), encoded by 465 or 1262 or 2939.
- H2O + 1-Acyl-sn-glycero-3-phosphoglycerol tetradec-7-enoyl <=> H+ + Glycerophosphoglycerol + tetradecenoate in the cytosol. Lysophospholipase L1 (2-acylglycerophosphoglycerol, n-C14:1) (periplasm) (EC 3.1.1.5), encoded by 465 or 1262 or 2939.
- H2O + 2-Acyl-sn-glycero-3-phosphoglycerol tetradecanoyl <=> H+ + Glycerophosphoglycerol + Myristic acid in the cytosol. Lysophospholipase L2 (2-acylglycerophosphoglycerol, n-C14:0) (EC 3.1.1.5), encoded by 465 or 1262 or 2939.
- H2O + 2-Acyl-sn-glycero-3-phosphoglycerol octadec-11-enoyl <=> H+ + Glycerophosphoglycerol + octadecenoate in the cytosol. Lysophospholipase L2 (2-acylglycerophosphoglycerol, n-C18:1) (EC 3.1.1.5), encoded by 465 or 1262 or 2939.
- H2O + 1-Acyl-sn-glycero-3-phosphoglycerol dodecanoyl <=> H+ + ddca + Glycerophosphoglycerol in the cytosol. Lysophospholipase L1 (2-acylglycerophosphoglycerol, n-C12:0) (periplasm) (EC 3.1.1.5), encoded by 465 or 1262 or 2939.
- H2O + 1-Acyl-sn-glycero-3-phosphoglycerol tetradecanoyl <=> H+ + Glycerophosphoglycerol + Myristic acid in the cytosol. Lysophospholipase L1 (2-acylglycerophosphoglycerol, n-C14:0) (periplasm) (EC 3.1.1.5), encoded by 465 or 1262 or 2939.
- H2O + 1-Acyl-sn-glycero-3-phosphoglycerol octadec-11-enoyl <=> H+ + Glycerophosphoglycerol + octadecenoate in the cytosol. Lysophospholipase L1 (2-acylglycerophosphoglycerol, n-C18:1) (periplasm) (EC 3.1.1.5), encoded by 465 or 1262 or 2939.
- H2O + 2-Acyl-sn-glycero-3-phosphoglycerol hexadec-9-enoyl <=> H+ + Glycerophosphoglycerol + hexadecenoate in the cytosol. Lysophospholipase L2 (2-acylglycerophosphoglycerol, n-C16:1) (EC 3.1.1.5), encoded by 465 or 1262 or 2939.
- ATP + CoA + hexadecenoate => PPi + AMP + Hexadecenoyl-CoA in the cytosol. fatty-acid--CoA ligase (hexadecenoate), peroxisomal, encoded by 2502 or 3251 or 2279 or 2454 or 744 or 2455 or 781.
- H2O + 2-Acyl-sn-glycero-3-phosphoethanolamine hexadec-9-enoyl <=> H+ + Glycerophosphoethanolamine + hexadecenoate in the cytosol. Lysophospholipase L2 (2-acylglycerophosphoethanolamine, n-C16:1) (EC 3.1.1.5), encoded by 465 or 1262 or 2939.
- H2O + 1-Acyl-sn-glycero-3-phosphoethanolamine tetradec-7-enoyl <=> H+ + Glycerophosphoethanolamine + tetradecenoate in the cytosol. Lysophospholipase L1 (2-acylglycerophosphoethanolamine, n-C14:1) (periplasm) (EC 3.1.1.5), encoded by 465 or 1262 or 2939.
- ATP + CoA + octadecenoate => PPi + AMP + Octadecenoyl-CoA in the cytosol. fatty-acid--CoA ligase (octadecenoate), encoded by 2502 or 3251 or 2279 or 2454 or 744 or 2455 or 781.
- H2O + gly-asp-L <=> Glycine + L-Aspartate in the cytosol. aminopeptidase (EC 3.4.13.18), encoded by 1614 or 1614 or 3567 or 2371 or 1948 or 977 or 3092 or 3178.
- H2O + Gly-Phe <=> Glycine + L-Phenylalanine in the cytosol. Gly-Phe aminopeptidase (EC 3.4.11.2), encoded by 1614 or 1614 or 3567 or 2371 or 1948 or 977 or 3092 or 3178.
- H2O + L-alanylglycine <=> Glycine + L-Alanine in the cytosol. aminopeptidase (EC 3.4.13.18), encoded by 1614 or 1614 or 3567 or 2371 or 1948 or 977 or 3092 or 3178.
- H2O + Gly-Tyr <=> Glycine + L-Tyrosine in the cytosol. Gly-Try aminopeptidase (EC 3.4.11.2), encoded by 1614 or 1614 or 3567 or 2371 or 1948 or 977 or 3092 or 3178.
- H2O + Gly-Gln <=> Glycine + L-Glutamine in the cytosol. aminopeptidase (EC 3.4.13.18), encoded by 1614 or 1614 or 3567 or 2371 or 1948 or 977 or 3092 or 3178.
- H2O + Gly-Cys <=> Glycine + L-Cysteine in the cytosol. Gly-Cys aminopeptidase (EC 3.4.11.2), encoded by 1614 or 1614 or 3567 or 2371 or 1948 or 977 or 3092 or 3178.
- H2O + gly-glu-L <=> L-Glutamate + Glycine in the cytosol. methionyl aminopeptidase, encoded by 1614 or 1614 or 3567 or 2371 or 1948 or 977 or 3092 or 3178.
- ATP + L-Glutamate + 10-Formyltetrahydrofolate => ADP + Phosphate + H+ + 10-Formyl-THF-L-glutamate in the cytosol. 10-Formyltetrahydrofolate:L-glutamate ligase (ADP-forming) (EC 6.3.2.12, 6.3.2.17), encoded by 2442 and 2442.